Citrate cycle (TCA cycle) in Neomicrococcus aestuarii
Subsystem of 556325.0 (lanl/friendlyNets), a genome-scale metabolic model of Neomicrococcus aestuarii. It holds 11 reactions and 8 genes.
The model file names no subsystems; reactions are grouped by the subsystem or pathway that their identifiers have in BiGG, VMH, KEGG or MetaCyc, so a group may be only a fragment of its pathway.

1. Pyruvate:carbon-dioxide ligase (ADP-forming), EC 6.4.1.1
   ATP + Pyruvate + H2CO3 => ADP + Phosphate + Oxaloacetate + H+  (cytosol)
   Genes: WP_071893706.1

2. acetyl-CoA:oxaloacetate C-acetyltransferase (thioester-hydrolysing), EC 2.3.3.1, 2.3.3.16, 2.3.3.3
   H2O + Acetyl-CoA + Oxaloacetate => CoA + H+ + Citrate  (cytosol)
   Genes: WP_071895050.1

3. citrate hydro-lyase (cis-aconitate-forming), EC 4.2.1.3, 4.2.1.4
   Citrate <=> H2O + cis-Aconitate  (cytosol)
   Genes: WP_071893259.1

4. isocitrate hydro-lyase (cis-aconitate-forming), EC 4.2.1.3
   Isocitrate <=> cis-Aconitate + H2O  (cytosol)
   Genes: WP_071893259.1

5. Succinate:CoA ligase (ADP-forming), EC 6.2.1.5
   ATP + CoA + Succinate => ADP + Phosphate + Succinyl-CoA  (cytosol)
   Genes: WP_071894074.1 and WP_071894075.1

6. succinyl-CoA:enzyme N6-(dihydrolipoyl)lysine S-succinyltransferase, EC 2.3.1.61
   Succinyl-CoA + Dihydrolipoamide <=> CoA + S-Succinyldihydrolipoamide  (cytosol)
   Genes: WP_071893314.1

7. 3-Carboxy-1-hydroxypropyl-ThPP:lipoamde, EC 1.2.4.2
   3-Carboxy-1-hydroxypropyl-ThPP + Lipoamide <=> S-Succinyldihydrolipoamide + TPP  (cytosol)
   Genes: WP_071893314.1

8. 2-Oxoglutarate:Thiamin diphosphate 2-oxidoreductase(decarboxylating, EC 1.2.4.2
   2-Oxoglutarate + TPP + H+ => CO2 + 3-Carboxy-1-hydroxypropyl-ThPP  (cytosol)
   Genes: WP_071893314.1

9. (S)-malate hydro-lyase (fumarate-forming), EC 4.2.1.2
   L-Malate <=> H2O + Fumarate  (cytosol)
   Genes: WP_071893989.1

10. Isocitrate:NADP+ oxidoreductase (decarboxylating), EC 1.1.1.42
   NADP + Isocitrate <=> NADPH + H+ + Oxalosuccinate  (cytosol)
   Genes: WP_071894050.1

11. oxalosuccinate carboxy-lyase (2-oxoglutarate-forming), EC 1.1.1.42, 4.1.1.-
   Oxalosuccinate + H+ => CO2 + 2-Oxoglutarate  (cytosol)
   Genes: WP_071894050.1